Metabolic pathways - Campylobacter ornithocola (part 3 of 4)
KEGG pathway coj01100
Organism: Campylobacter ornithocola (Prokaryotes > Bacteria > Campylobacterota > Campylobacter)
The steps and any description are KEGG's general ones. This genome's genes are matched to them by orthology.

Pyridoxal phosphate biosynthesis, erythrose-4P => pyridoxal-P (module M00124, partly present):
4. O-Phospho-4-hydroxy-L-threonine <=> 2-Amino-3-oxo-4-phosphonooxybutyrate. O-Phospho-4-hydroxy-L-threonine + NAD+ <=> 2-Amino-3-oxo-4-phosphonooxybutyrate + NADH + H+ (R05681, EC 1.1.1.262). Catalysed by 4-hydroxythreonine-4-phosphate dehydrogenase: pdxA (CORN_0993).
5. 2-Amino-3-oxo-4-phosphonooxybutyrate <=> 3-Amino-2-oxopropyl phosphate. 2-Amino-3-oxo-4-phosphonooxybutyrate <=> 3-Amino-2-oxopropyl phosphate + CO2 (R07406, EC 1.1.1.262). Catalysed by 4-hydroxythreonine-4-phosphate dehydrogenase: pdxA.
6. 3-Amino-2-oxopropyl phosphate <=> Pyridoxine phosphate. 3-Amino-2-oxopropyl phosphate + 1-Deoxy-D-xylulose 5-phosphate <=> Pyridoxine phosphate + Orthophosphate + 2 H2O (R05838, EC 2.6.99.2). Catalysed by pyridoxine 5-phosphate synthase: pdxJ (CORN_0994).
7. Pyridoxine phosphate <=> Pyridoxal phosphate. Reaction R00278. No gene is listed for this step.

Adenine ribonucleotide degradation, AMP => Urate (module M00958, partly present):
1. AMP <=> IMP. Reaction R00181. No gene is listed for this step.
2. IMP <=> Inosine. IMP + H2O <=> Inosine + Orthophosphate (R01126, EC 3.1.3.5). Catalysed by 5'/3'-nucleotidase: umpG (CORN_1460).
3. From the substrate of step 1: AMP <=> Adenosine. AMP + H2O <=> Adenosine + Orthophosphate (R00183, EC 3.1.3.5). Catalysed by 5'/3'-nucleotidase: umpG.
4. Adenosine <=> Inosine. Adenosine + H2O <=> Inosine + Ammonia (R01560, EC 3.5.4.4). Catalysed by purine-nucleoside/S-methyl-5'-thioadenosine phosphorylase / adenosine deaminase: CORN_1171.
5. Inosine <=> Hypoxanthine. Inosine + Orthophosphate <=> Hypoxanthine + alpha-D-Ribose 1-phosphate (R01863, EC 2.4.2.1). Catalysed by purine-nucleoside/S-methyl-5'-thioadenosine phosphorylase / adenosine deaminase: CORN_1171.
6. Hypoxanthine <=> Xanthine. Reaction R01768 or R01769. No gene is listed for this step.
7. Xanthine <=> Urate. Reaction R02103 or R02107. No gene is listed for this step.

Tyrosine biosynthesis, chorismate => HPP => tyrosine (module M00025, partly present):
1. Chorismate <=> Prephenate (R01715, EC 5.4.99.5). Catalysed by chorismate mutase / prephenate dehydratase: pheA (CORN_1436).
2. Prephenate <=> 3-(4-Hydroxyphenyl)pyruvate. Prephenate + NAD+ <=> 3-(4-Hydroxyphenyl)pyruvate + CO2 + NADH + H+ (R01728, EC 1.3.1.12). Catalysed by prephenate dehydrogenase: tyrA (CORN_0218).
3. 3-(4-Hydroxyphenyl)pyruvate <=> L-Tyrosine. L-Tyrosine + 2-Oxoglutarate <=> 3-(4-Hydroxyphenyl)pyruvate + L-Glutamate (R00734, EC 2.6.1.1, 2.6.1.9). Catalysed by aspartate aminotransferase: aspB (CORN_0605); histidinol-phosphate aminotransferase: hisC.

C10-C20 isoprenoid biosynthesis, bacteria (module M00364, partly present):
1. Dimethylallyl diphosphate + Isopentenyl diphosphate <=> Geranyl diphosphate. Dimethylallyl diphosphate + Isopentenyl diphosphate <=> Diphosphate + Geranyl diphosphate (R01658, EC 2.5.1.1). Catalysed by geranylgeranyl diphosphate synthase, type II: ispA (CORN_0118).
2. Geranyl diphosphate + Isopentenyl diphosphate <=> trans,trans-Farnesyl diphosphate. Geranyl diphosphate + Isopentenyl diphosphate <=> Diphosphate + trans,trans-Farnesyl diphosphate (R02003, EC 2.5.1.10). Catalysed by geranylgeranyl diphosphate synthase, type II: ispA.
3. trans,trans-Farnesyl diphosphate + Isopentenyl diphosphate <=> Geranylgeranyl diphosphate. trans,trans-Farnesyl diphosphate + Isopentenyl diphosphate <=> Diphosphate + Geranylgeranyl diphosphate (R02061, EC 2.5.1.29). Catalysed by geranylgeranyl diphosphate synthase, type II: ispA.

C1-unit interconversion, prokaryotes (module M00140, partly present):
1. Tetrahydrofolate <=> 5,10-Methylenetetrahydrofolate. 5,10-Methylenetetrahydrofolate + Glycine + H2O <=> Tetrahydrofolate + L-Serine (R00945, EC 2.1.2.1). Catalysed by glycine hydroxymethyltransferase: glyA (CORN_0506).
2. 5,10-Methylenetetrahydrofolate <=> 5,10-Methenyltetrahydrofolate. 5,10-Methylenetetrahydrofolate + NADP+ <=> 5,10-Methenyltetrahydrofolate + NADPH (R01220, EC 1.5.1.5). Catalysed by methylenetetrahydrofolate dehydrogenase (NADP+) / methenyltetrahydrofolate cyclohydrolase: folD (CORN_0603).
3. 5,10-Methenyltetrahydrofolate <=> 10-Formyltetrahydrofolate. 5,10-Methenyltetrahydrofolate + H2O <=> 10-Formyltetrahydrofolate + H+ (R01655, EC 3.5.4.9). Catalysed by methylenetetrahydrofolate dehydrogenase (NADP+) / methenyltetrahydrofolate cyclohydrolase: folD.
4. 10-Formyltetrahydrofolate <=> Tetrahydrofolate. Reaction R00943. No gene is listed for this step.

UDP-Glc biosynthesis, Glc => UDP-Glc (module M00549, partly present):
1. alpha-D-Glucose <=> alpha-D-Glucose 6-phosphate. Reaction R01786 or R02189. No gene is listed for this step.
2. alpha-D-Glucose 6-phosphate <=> D-Glucose 1-phosphate. D-Glucose 1-phosphate <=> alpha-D-Glucose 6-phosphate (R00959, EC 5.4.2.2). Catalysed by phosphomannomutase / phosphoglucomutase: CORN_0265.
3. D-Glucose 1-phosphate <=> UDP-glucose. UTP + D-Glucose 1-phosphate <=> Diphosphate + UDP-glucose (R00289, EC 2.7.7.9). Catalysed by UTP--glucose-1-phosphate uridylyltransferase: galU (CORN_0255).

Guanine ribonucleotide degradation, GMP => Urate (module M00959, partly present):
1. GMP <=> Guanosine. GMP + H2O <=> Guanosine + Orthophosphate (R01227, EC 3.1.3.5). Catalysed by 5'/3'-nucleotidase: umpG.
2. Guanosine <=> Guanine. Guanosine + Orthophosphate <=> Guanine + alpha-D-Ribose 1-phosphate (R02147, EC 2.4.2.1). Catalysed by purine-nucleoside/S-methyl-5'-thioadenosine phosphorylase / adenosine deaminase: CORN_1171.
3. Guanine <=> Xanthine. Reaction R01676. No gene is listed for this step.
4. Xanthine <=> Urate. Reaction R02103 or R02107. No gene is listed for this step.

CMP-Leg5Ac7Ac biosynthesis, UDP-BacNAc4NAc => CMP-Leg5Ac7Ac (module M01011, partly present):
1. UDP-N,N'-diacetylbacillosamine <=> 2,4-Diacetamido-2,4,6-trideoxy-D-mannopyranose. UDP-N,N'-diacetylbacillosamine + H2O <=> UDP + 2,4-Diacetamido-2,4,6-trideoxy-D-mannopyranose (R10187, EC 3.2.1.184). Catalysed by GDP/UDP-N,N'-diacetylbacillosamine 2-epimerase (hydrolysing): legG (CORN_1304).
2. 2,4-Diacetamido-2,4,6-trideoxy-D-mannopyranose <=> N,N'-Diacetyllegionaminate. 2,4-Diacetamido-2,4,6-trideoxy-D-mannopyranose + Phosphoenolpyruvate + H2O <=> N,N'-Diacetyllegionaminate + Orthophosphate (R10304, EC 2.5.1.101). Catalysed by N,N'-diacetyllegionaminate synthase: legI (CORN_1305).
3. N,N'-Diacetyllegionaminate <=> CMP-N,N'-diacetyllegionaminate. Reaction R10182. No gene is listed for this step.

GDP-D-Rha biosynthesis, GDP-Man => GDP-D-Rha (module M01018, partly present):
1. GDP-mannose <=> GDP-4-dehydro-6-deoxy-D-mannose. Reaction R00888. No gene is listed for this step.
2. GDP-4-dehydro-6-deoxy-D-mannose <=> GDP-6-deoxy-D-mannose. GDP-6-deoxy-D-mannose + NAD+ <=> GDP-4-dehydro-6-deoxy-D-mannose + NADH + H+ (R03397, EC 1.1.1.281). Catalysed by GDP-4-dehydro-6-deoxy-D-mannose reductase: CORN_0312. Alternatively: GDP-6-deoxy-D-mannose + NADP+ <=> GDP-4-dehydro-6-deoxy-D-mannose + NADPH + H+ (R03399, EC 1.1.1.281). Catalysed by GDP-4-dehydro-6-deoxy-D-mannose reductase: CORN_0312.

Further reactions:
- Acetoacetyl-[acp] <=> (3R)-3-Hydroxybutanoyl-[acyl-carrier protein]. (3R)-3-Hydroxybutanoyl-[acyl-carrier protein] + NADP+ <=> Acetoacetyl-[acp] + NADPH + H+ (R04533, EC 1.1.1.100). Catalysed by 3-oxoacyl-[acyl-carrier protein] reductase: fabG.
- (3R)-3-Hydroxybutanoyl-[acyl-carrier protein] <=> But-2-enoyl-[acyl-carrier protein]. (3R)-3-Hydroxybutanoyl-[acyl-carrier protein] <=> But-2-enoyl-[acyl-carrier protein] + H2O (R04428, EC 4.2.1.59). Catalysed by 3-hydroxyacyl-[acyl-carrier-protein] dehydratase: fabZ.
- Butyryl-[acp] + Malonyl-[acyl-carrier protein] <=> 3-Oxohexanoyl-[acp]. Butyryl-[acp] + Malonyl-[acyl-carrier protein] <=> 3-Oxohexanoyl-[acp] + CO2 + Acyl-carrier protein (R04952, EC 2.3.1.179). Catalysed by 3-oxoacyl-[acyl-carrier-protein] synthase II: fabF.
- 3-Oxohexanoyl-[acp] <=> (3R)-3-Hydroxyhexanoyl-[acyl-carrier protein]. (3R)-3-Hydroxyhexanoyl-[acyl-carrier protein] + NADP+ <=> 3-Oxohexanoyl-[acp] + NADPH + H+ (R04953, EC 1.1.1.100). Catalysed by 3-oxoacyl-[acyl-carrier protein] reductase: fabG.
- (3R)-3-Hydroxyhexanoyl-[acyl-carrier protein] <=> trans-Hex-2-enoyl-[acp]. (3R)-3-Hydroxyhexanoyl-[acyl-carrier protein] <=> trans-Hex-2-enoyl-[acp] + H2O (R04954, EC 4.2.1.59). Catalysed by 3-hydroxyacyl-[acyl-carrier-protein] dehydratase: fabZ.
- Hexanoyl-[acp] + Malonyl-[acyl-carrier protein] <=> 3-Oxooctanoyl-[acp]. Hexanoyl-[acp] + Malonyl-[acyl-carrier protein] <=> 3-Oxooctanoyl-[acp] + CO2 + Acyl-carrier protein (R04957, EC 2.3.1.179). Catalysed by 3-oxoacyl-[acyl-carrier-protein] synthase II: fabF.
- 3-Oxooctanoyl-[acp] <=> (3R)-3-Hydroxyoctanoyl-[acyl-carrier protein]. (3R)-3-Hydroxyoctanoyl-[acyl-carrier protein] + NADP+ <=> 3-Oxooctanoyl-[acp] + NADPH + H+ (R04536, EC 1.1.1.100). Catalysed by 3-oxoacyl-[acyl-carrier protein] reductase: fabG.
- (3R)-3-Hydroxyoctanoyl-[acyl-carrier protein] <=> trans-Oct-2-enoyl-[acp]. (3R)-3-Hydroxyoctanoyl-[acyl-carrier protein] <=> trans-Oct-2-enoyl-[acp] + H2O (R04537, EC 4.2.1.59). Catalysed by 3-hydroxyacyl-[acyl-carrier-protein] dehydratase: fabZ.
- Octanoyl-[acp] + Malonyl-[acyl-carrier protein] <=> 3-Oxodecanoyl-[acp]. Octanoyl-[acp] + Malonyl-[acyl-carrier protein] <=> 3-Oxodecanoyl-[acp] + CO2 + Acyl-carrier protein (R04960, EC 2.3.1.179). Catalysed by 3-oxoacyl-[acyl-carrier-protein] synthase II: fabF.
- 3-Oxodecanoyl-[acp] <=> (3R)-3-Hydroxydecanoyl-[acyl-carrier protein]. (3R)-3-Hydroxydecanoyl-[acyl-carrier protein] + NADP+ <=> 3-Oxodecanoyl-[acp] + NADPH (R04534, EC 1.1.1.100). Catalysed by 3-oxoacyl-[acyl-carrier protein] reductase: fabG.
- (3R)-3-Hydroxydecanoyl-[acyl-carrier protein] <=> trans-Dec-2-enoyl-[acp]. (3R)-3-Hydroxydecanoyl-[acyl-carrier protein] <=> trans-Dec-2-enoyl-[acp] + H2O (R04535, EC 4.2.1.59). Catalysed by 3-hydroxyacyl-[acyl-carrier-protein] dehydratase: fabZ.
- Decanoyl-[acp] + Malonyl-[acyl-carrier protein] <=> 3-Oxododecanoyl-[acp]. Decanoyl-[acp] + Malonyl-[acyl-carrier protein] <=> 3-Oxododecanoyl-[acp] + CO2 + Acyl-carrier protein (R04963, EC 2.3.1.179). Catalysed by 3-oxoacyl-[acyl-carrier-protein] synthase II: fabF.
- 3-Oxododecanoyl-[acp] <=> (3R)-3-Hydroxydodecanoyl-[acyl-carrier protein]. (3R)-3-Hydroxydodecanoyl-[acyl-carrier protein] + NADP+ <=> 3-Oxododecanoyl-[acp] + NADPH + H+ (R04964, EC 1.1.1.100). Catalysed by 3-oxoacyl-[acyl-carrier protein] reductase: fabG.
- (3R)-3-Hydroxydodecanoyl-[acyl-carrier protein] <=> trans-Dodec-2-enoyl-[acp]. (3R)-3-Hydroxydodecanoyl-[acyl-carrier protein] <=> trans-Dodec-2-enoyl-[acp] + H2O (R04965, EC 4.2.1.59). Catalysed by 3-hydroxyacyl-[acyl-carrier-protein] dehydratase: fabZ.
- Dodecanoyl-[acyl-carrier protein] + Malonyl-[acyl-carrier protein] <=> 3-Oxotetradecanoyl-[acp]. Dodecanoyl-[acyl-carrier protein] + Malonyl-[acyl-carrier protein] <=> 3-Oxotetradecanoyl-[acp] + CO2 + Acyl-carrier protein (R04726, EC 2.3.1.179). Catalysed by 3-oxoacyl-[acyl-carrier-protein] synthase II: fabF.
- 3-Oxotetradecanoyl-[acp] <=> (3R)-3-Hydroxytetradecanoyl-[acyl-carrier protein]. (3R)-3-Hydroxytetradecanoyl-[acyl-carrier protein] + NADP+ <=> 3-Oxotetradecanoyl-[acp] + NADPH + H+ (R04566, EC 1.1.1.100). Catalysed by 3-oxoacyl-[acyl-carrier protein] reductase: fabG.
- (3R)-3-Hydroxytetradecanoyl-[acyl-carrier protein] <=> trans-Tetradec-2-enoyl-[acp]. (3R)-3-Hydroxytetradecanoyl-[acyl-carrier protein] <=> trans-Tetradec-2-enoyl-[acp] + H2O (R04568, EC 4.2.1.59). Catalysed by 3-hydroxyacyl-[acyl-carrier-protein] dehydratase: fabZ.
- Tetradecanoyl-[acp] + Malonyl-[acyl-carrier protein] <=> 3-Oxohexadecanoyl-[acp]. Tetradecanoyl-[acp] + Malonyl-[acyl-carrier protein] <=> 3-Oxohexadecanoyl-[acp] + CO2 + Acyl-carrier protein (R04968, EC 2.3.1.179). Catalysed by 3-oxoacyl-[acyl-carrier-protein] synthase II: fabF.
- 3-Oxohexadecanoyl-[acp] <=> (3R)-3-Hydroxypalmitoyl-[acyl-carrier protein]. (3R)-3-Hydroxypalmitoyl-[acyl-carrier protein] + NADP+ <=> 3-Oxohexadecanoyl-[acp] + NADPH + H+ (R04543, EC 1.1.1.100). Catalysed by 3-oxoacyl-[acyl-carrier protein] reductase: fabG.
- (3R)-3-Hydroxypalmitoyl-[acyl-carrier protein] <=> trans-Hexadec-2-enoyl-[acp]. (3R)-3-Hydroxypalmitoyl-[acyl-carrier protein] <=> trans-Hexadec-2-enoyl-[acp] + H2O (R04544, EC 4.2.1.59). Catalysed by 3-hydroxyacyl-[acyl-carrier-protein] dehydratase: fabZ.
- 3-Oxopropanoate <=> 3-Hydroxypropanoate. 3-Hydroxypropanoate + NADP+ <=> 3-Oxopropanoate + NADPH + H+ (R09289, EC 1.1.1.-). Catalysed by 3-hydroxy acid dehydrogenase / malonic semialdehyde reductase: CORN_1035.
- 2-Hydroxymuconate <=> gamma-Oxalocrotonate (R03966, EC 5.3.2.6). Catalysed by 4-oxalocrotonate tautomerase: CORN_1483.
- 2-Hydroxy-5-methyl-cis,cis-muconate <=> 2-Oxo-5-methyl-cis-muconate (R05389, EC 5.3.2.6). Catalysed by 4-oxalocrotonate tautomerase: CORN_1483.
- Acetyl-CoA <=> Pyruvate. 2 Reduced ferredoxin + Acetyl-CoA + CO2 + 2 H+ <=> 2 Oxidized ferredoxin + Pyruvate + CoA (R01196, EC 1.2.7.1, 1.2.7.11). Catalysed by 2-oxoglutarate/2-oxoacid ferredoxin oxidoreductase subunit alpha: oorA; 2-oxoglutarate/2-oxoacid ferredoxin oxidoreductase subunit beta: oorB; pyruvate-ferredoxin/flavodoxin oxidoreductase: por (CORN_0394).
- Acetyl-CoA <=> Pyruvate. Pyruvate + CoA + Oxidized flavodoxin <=> Acetyl-CoA + CO2 + Reduced flavodoxin (R10866, EC 1.2.8.1). Catalysed by pyruvate-ferredoxin/flavodoxin oxidoreductase: por.
- Pyruvate <=> Oxaloacetate. ATP + Pyruvate + HCO3- <=> ADP + Orthophosphate + Oxaloacetate (R00344, EC 6.4.1.1). Catalysed by pyruvate carboxylase subunit A: pycA (CORN_0609); pyruvate carboxylase subunit B: pycB (CORN_1269).
- 2-Oxoglutarate <=> L-Glutamate. L-Glutamate + NADP+ + H2O <=> 2-Oxoglutarate + Ammonia + NADPH + H+ (R00248, EC 1.4.1.4). Catalysed by glutamate dehydrogenase (NADP+): gdhA (CORN_1362).
- D-Erythrose 4-phosphate + Glycerone phosphate <=> Sedoheptulose 1,7-bisphosphate. Sedoheptulose 1,7-bisphosphate <=> Glycerone phosphate + D-Erythrose 4-phosphate (R01829, EC 4.1.2.13). Catalysed by fructose-bisphosphate aldolase, class II: fbaA.
- L-Methionine <=> S-Adenosyl-L-methionine. Orthophosphate + Diphosphate + S-Adenosyl-L-methionine <=> ATP + L-Methionine + H2O (R00177, EC 2.5.1.6). Catalysed by S-adenosylmethionine synthetase: metK (CORN_1117).
- 5'-Methylthioadenosine <=> 5-Methylthio-D-ribose. 5'-Methylthioadenosine + H2O <=> Adenine + 5-Methylthio-D-ribose (R01401, EC 3.2.2.9). Catalysed by adenosylhomocysteine/aminodeoxyfutalosine nucleosidase: pfs.
- 5'-Methylthioadenosine <=> S-Methyl-5-thio-D-ribose 1-phosphate. 5'-Methylthioadenosine + Orthophosphate <=> Adenine + S-Methyl-5-thio-D-ribose 1-phosphate (R01402, EC 2.4.2.28). Catalysed by purine-nucleoside/S-methyl-5'-thioadenosine phosphorylase / adenosine deaminase: CORN_1171.
- trans-Anhydromevalonate 5-phosphate <=> Isopentenyl phosphate. trans-Anhydromevalonate 5-phosphate <=> Isopentenyl phosphate + CO2 (R12895, EC 4.1.1.126). Catalysed by flavin prenyltransferase: ubiX (CORN_0841).
- alpha-D-Glucose 6-phosphate <=> beta-D-Glucose 6-phosphate (R02739, EC 5.3.1.9). Catalysed by glucose-6-phosphate isomerase: pgi.
- 2-Phosphoglycolate <=> Glycolate. 2-Phosphoglycolate + H2O <=> Glycolate + Orthophosphate (R01334, EC 3.1.3.18). Catalysed by phosphoglycolate phosphatase: CORN_0393, CORN_0873.
- Glycolate + Oxygen <=> Glyoxylate + Hydrogen peroxide (R00475, EC 1.1.3.15). Catalysed by glycolate dehydrogenase FAD-linked subunit: CORN_1290; glycolate dehydrogenase iron-sulfur subunit: CORN_1203.
- D-Ribulose 1-phosphate <=> Glycerone phosphate. D-Ribulose 1-phosphate <=> Glycerone phosphate + Glycolaldehyde (R12696, EC 4.1.2.17). Catalysed by L-fuculose-phosphate aldolase: CORN_1247.
- Demethylmenaquinol <=> Menaquinol. Demethylmenaquinol + S-Adenosyl-L-methionine <=> Menaquinol + S-Adenosyl-L-homocysteine (R09736, EC 2.1.1.163). Catalysed by demethylmenaquinone methyltransferase / 2-methoxy-6-polyprenyl-1,4-benzoquinol methylase: ubiE (CORN_1428).
- 4-Hydroxybenzoate + all-trans-Polyprenyl diphosphate <=> 4-Hydroxy-3-polyprenylbenzoate. all-trans-Polyprenyl diphosphate + 4-Hydroxybenzoate <=> 4-Hydroxy-3-polyprenylbenzoate + Diphosphate (R05000, EC 2.5.1.39). Catalysed by 4-hydroxybenzoate polyprenyltransferase: ubiA (CORN_1508).
- 4-Hydroxy-3-polyprenylbenzoate <=> 2-Polyprenylphenol. 2-Polyprenylphenol + CO2 <=> 4-Hydroxy-3-polyprenylbenzoate (R04985, EC 4.1.1.98). Catalysed by 4-hydroxy-3-polyprenylbenzoate decarboxylase: menA (CORN_0865); flavin prenyltransferase: ubiX.
- 2-Methoxy-6-all-trans-polyprenyl-1,4-benzoquinol <=> 5-Methoxy-2-methyl-3-(all-trans-polyprenyl)benzene-1,4-diol. S-Adenosyl-L-methionine + 2-Methoxy-6-all-trans-polyprenyl-1,4-benzoquinol <=> S-Adenosyl-L-homocysteine + 5-Methoxy-2-methyl-3-(all-trans-polyprenyl)benzene-1,4-diol (R09737, EC 2.1.1.201). Catalysed by demethylmenaquinone methyltransferase / 2-methoxy-6-polyprenyl-1,4-benzoquinol methylase: ubiE.
- L-Cystathionine <=> L-Homocysteine. L-Cystathionine + H2O <=> L-Homocysteine + Ammonia + Pyruvate (R01286, EC 4.4.1.13). Catalysed by cysteine-S-conjugate beta-lyase: metC (CORN_0288).
- Coproporphyrin III <=> Fe-coproporphyrin III. Fe-coproporphyrin III + 2 H+ <=> Coproporphyrin III + Fe2+ (R11329, EC 4.99.1.9). Catalysed by protoporphyrin/coproporphyrin ferrochelatase: hemH.
- Nicotinate D-ribonucleotide <=> Deamino-NAD+. ATP + Nicotinate D-ribonucleotide <=> Diphosphate + Deamino-NAD+ (R03005, EC 2.7.7.18). Catalysed by nicotinate-nucleotide adenylyltransferase: nadD (CORN_0425).
- Deamino-NAD+ <=> NAD+. ATP + Deamino-NAD+ + Ammonia <=> AMP + Diphosphate + NAD+ (R00189, EC 6.3.1.5). Catalysed by NAD+ synthase: nadE (CORN_0961).
- L-Leucine <=> 4-Methyl-2-oxopentanoate. L-Leucine + 2-Oxoglutarate <=> 4-Methyl-2-oxopentanoate + L-Glutamate (R01090, EC 2.6.1.42). Catalysed by branched-chain amino acid aminotransferase: ilvE.
- D-Mannose 6-phosphate <=> D-Mannose 1-phosphate (R01818, EC 5.4.2.8). Catalysed by phosphomannomutase / phosphoglucomutase: CORN_0265.
- Oxaloacetate <=> L-Aspartate. L-Aspartate + 2-Oxoglutarate <=> Oxaloacetate + L-Glutamate (R00355, EC 2.6.1.1). Catalysed by aspartate aminotransferase: aspB.
- Anthraniloyl-CoA <=> 2-Methylquinolin-4-ol. Anthraniloyl-CoA + 2 Malonyl-CoA <=> 2-Methylquinolin-4-ol + 3 CO2 + 3 CoA (R12049, EC 2.3.1.-). Catalysed by acyl carrier protein: acpP1 (CORN_0294), acpP4 (CORN_1386), acpP5 (CORN_1391).
- Indoleglycerol phosphate <=> Indole. Indoleglycerol phosphate <=> Indole + D-Glyceraldehyde 3-phosphate (R02340, EC 4.2.1.20). Catalysed by tryptophan synthase beta chain: trpB (CORN_1422).
- L-Threonine <=> 2-Oxobutanoate. L-Threonine <=> 2-Oxobutanoate + Ammonia (R00996, EC 4.3.1.19). Catalysed by threonine dehydratase: ilvA (CORN_1029).
- S-Adenosyl-L-homocysteine <=> S-Ribosyl-L-homocysteine. S-Adenosyl-L-homocysteine + H2O <=> S-Ribosyl-L-homocysteine + Adenine (R00194, EC 3.2.2.9). Catalysed by adenosylhomocysteine/aminodeoxyfutalosine nucleosidase: pfs.
- 7,8-Dihydroneopterin 3'-triphosphate <=> 6-Pyruvoyltetrahydropterin. 7,8-Dihydroneopterin 3'-triphosphate <=> 6-Pyruvoyltetrahydropterin + Triphosphate (R04286, EC 4.2.3.12). Catalysed by 6-pyruvoyltetrahydropterin/6-carboxytetrahydropterin synthase: queD.
- 6-Amino-6-deoxyfutalosine <=> Futalosine. 6-Amino-6-deoxyfutalosine + H2O <=> Futalosine + Ammonia (R10695, EC 3.5.4.40). Catalysed by aminodeoxyfutalosine deaminase: CORN_0232.
- Ammonia <=> L-Glutamine. ATP + L-Glutamate + Ammonia <=> ADP + Orthophosphate + L-Glutamine (R00253, EC 6.3.1.2). Catalysed by glutamine synthetase: glnA (CORN_1073).
- 1-(2-Carboxyphenylamino)-1-deoxy-D-ribulose 5-phosphate <=> Indoleglycerol phosphate. 1-(2-Carboxyphenylamino)-1-deoxy-D-ribulose 5-phosphate <=> Indoleglycerol phosphate + CO2 + H2O (R03508, EC 4.1.1.48). Catalysed by indole-3-glycerol phosphate synthase: CORN_0989.
- Indoleglycerol phosphate <=> L-Tryptophan. L-Serine + Indoleglycerol phosphate <=> L-Tryptophan + D-Glyceraldehyde 3-phosphate + H2O (R02722, EC 4.2.1.20). Catalysed by tryptophan synthase beta chain: trpB.
- (2R)-3-Sulfolactate <=> 3-Sulfopyruvate. (2R)-3-Sulfolactate + NAD+ <=> 3-Sulfopyruvate + NADH + H+ (R07136, EC 1.1.1.37). Catalysed by malate dehydrogenase: mdh.
- 1-Dephospho-KDO2-lipid A <=> 1-PEtN-KDO2-lipid A. Phosphatidylethanolamine + 1-Dephospho-KDO2-lipid A <=> Diacylglycerol + 1-PEtN-KDO2-lipid A (R12202, EC 2.7.8.43). Catalysed by lipid A ethanolaminephosphotransferase: eptC (CORN_0046).
- L-Serine <=> Pyruvate. L-Serine <=> Pyruvate + Ammonia (R00220, EC 4.3.1.17, 4.3.1.19). Catalysed by L-serine dehydratase: sdaA (CORN_0089); threonine dehydratase: ilvA.
- 8-Amino-7-(carboxyamino)nonanoate <=> Dethiobiotin. 8-Amino-7-(carboxyamino)nonanoate + ATP <=> Dethiobiotin + ADP + Orthophosphate (R12934, EC 6.3.3.3). Catalysed by dethiobiotin synthetase: bioD.
- UDP-2-acetamido-2-deoxy-alpha-D-ribo-hex-3-uluronate <=> UDP-2-acetamido-3-amino-2,3-dideoxy-alpha-D-glucuronate. UDP-2-acetamido-2-deoxy-alpha-D-ribo-hex-3-uluronate + L-Glutamate <=> UDP-2-acetamido-3-amino-2,3-dideoxy-alpha-D-glucuronate + 2-Oxoglutarate (R10141, EC 2.6.1.98). Catalysed by UDP-2-acetamido-2-deoxy-ribo-hexuluronate aminotransferase: CORN_1138.
- L-Arginine <=> Agmatine. L-Arginine <=> Agmatine + CO2 (R00566, EC 4.1.1.19). Catalysed by arginine decarboxylase: speA (CORN_0845).
- (S)-1-Pyrroline-5-carboxylate <=> L-Proline. L-Proline + NADP+ <=> (S)-1-Pyrroline-5-carboxylate + NADPH + H+ (R01251, EC 1.5.1.2). Catalysed by pyrroline-5-carboxylate reductase: proC (CORN_1022).
- (S)-Malate <=> Pyruvate + CO2. (S)-Malate + NADP+ <=> Pyruvate + CO2 + NADPH + H+ (R00216, EC 1.1.1.40). Catalysed by malate dehydrogenase (oxaloacetate-decarboxylating)(NADP+): mez (CORN_1364).
- Sulfate <=> Adenylyl sulfate. ATP + Sulfate <=> Diphosphate + Adenylyl sulfate (R00529, EC 2.7.7.4). Catalysed by sulfate adenylyltransferase: sat (CORN_0247).
- UDP-alpha-D-galactose <=> UDP-glucose. UDP-glucose <=> UDP-alpha-D-galactose (R00291, EC 5.1.3.2). Catalysed by UDP-glucose 4-epimerase: gne (CORN_1319).
- 1-Acyl-sn-glycerol 3-phosphate <=> Phosphatidate. Phosphatidate + CoA <=> 1-Acyl-sn-glycerol 3-phosphate + Acyl-CoA (R02241, EC 2.3.1.51). Catalysed by 1-acyl-sn-glycerol-3-phosphate acyltransferase: plsC (CORN_0795).
- dTDP-4-oxo-6-deoxy-D-glucose <=> dTDP-4-dehydro-beta-L-rhamnose (R06514, EC 5.1.3.13). Catalysed by dTDP-4-dehydrorhamnose 3,5-epimerase: CORN_0309.
- (S)-1-Pyrroline-5-carboxylate <=> L-Proline. L-Proline + NAD+ <=> (S)-1-Pyrroline-5-carboxylate + NADH + H+ (R01248, EC 1.5.1.2). Catalysed by pyrroline-5-carboxylate reductase: proC.
- Prephenate <=> Phenylpyruvate. Prephenate <=> Phenylpyruvate + H2O + CO2 (R01373, EC 4.2.1.51). Catalysed by chorismate mutase / prephenate dehydratase: pheA.
- Phenylpyruvate <=> L-Phenylalanine. L-Phenylalanine + 2-Oxoglutarate <=> Phenylpyruvate + L-Glutamate (R00694, EC 2.6.1.1, 2.6.1.9). Catalysed by aspartate aminotransferase: aspB; histidinol-phosphate aminotransferase: hisC.
- 3-Methyl-2-oxobutanoic acid + Acetyl-CoA <=> alpha-Isopropylmalate. alpha-Isopropylmalate + CoA <=> Acetyl-CoA + 3-Methyl-2-oxobutanoic acid + H2O (R01213, EC 2.3.3.13). Catalysed by 2-isopropylmalate synthase: CORN_0867.
- Choline phosphate <=> CDP-choline. CTP + Choline phosphate <=> Diphosphate + CDP-choline (R01890, EC 2.7.7.15). Catalysed by choline-phosphate cytidylyltransferase: CORN_0304.
- L-Arogenate <=> L-Phenylalanine. L-Arogenate <=> L-Phenylalanine + H2O + CO2 (R00691, EC 4.2.1.51). Catalysed by chorismate mutase / prephenate dehydratase: pheA.
- D-Glucose 1-phosphate <=> D-Glucose 6-phosphate (R08639, EC 5.4.2.2). Catalysed by phosphomannomutase / phosphoglucomutase: CORN_0265.
- GDP-4-dehydro-6-deoxy-D-mannose <=> GDP-L-fucose. GDP-L-fucose + NADP+ <=> GDP-4-dehydro-6-deoxy-D-mannose + NADPH + H+ (R05692, EC 1.1.1.271). Catalysed by GDP-L-fucose synthase: CORN_0310.
- Ubiquinone + NADH + H+ => Ubiquinol + NAD+. Ubiquinone + NADH + H+ + 4 H+ <=> Ubiquinol + NAD+ + 4 H+ (R11945, EC 7.1.1.2). Catalysed by NADH-quinone oxidoreductase subunit A: nuoA (CORN_1524); NADH-quinone oxidoreductase subunit B: nuoB (CORN_1523); NADH-quinone oxidoreductase subunit C: nuoC (CORN_1522); NADH-quinone oxidoreductase subunit D: nuoD (CORN_1521); NADH-quinone oxidoreductase subunit E: CORN_1520; NADH-quinone oxidoreductase subunit F: CORN_1519; NADH-quinone oxidoreductase subunit G: nuoG (CORN_1518); NADH-quinone oxidoreductase subunit H: nuoH (CORN_1517); NADH-quinone oxidoreductase subunit I: nuoI (CORN_1516); NADH-quinone oxidoreductase subunit J: nuoJ (CORN_1515); NADH-quinone oxidoreductase subunit K: nuoK (CORN_1514); NADH-quinone oxidoreductase subunit L: nuoL (CORN_1513); NADH-quinone oxidoreductase subunit M: nuoM (CORN_1512); NADH-quinone oxidoreductase subunit N: nuoN (CORN_1511).
- D-Ribose 5-phosphate <=> 5-Phospho-alpha-D-ribose 1-diphosphate. ATP + D-Ribose 5-phosphate <=> AMP + 5-Phospho-alpha-D-ribose 1-diphosphate (R01049, EC 2.7.6.1). Catalysed by ribose-phosphate pyrophosphokinase: prs (CORN_1340).
- Malonyl-[acyl-carrier protein] + Hexadecanoyl-[acp] <=> 3-Oxostearoyl-[acp]. Hexadecanoyl-[acp] + Malonyl-[acyl-carrier protein] <=> 3-Oxostearoyl-[acp] + Acyl-carrier protein + CO2 (R07762, EC 2.3.1.179). Catalysed by 3-oxoacyl-[acyl-carrier-protein] synthase II: fabF.
- 3-Oxostearoyl-[acp] <=> (3R)-3-Hydroxyoctadecanoyl-[acyl-carrier protein]. 3-Oxostearoyl-[acp] + NADPH + H+ <=> (3R)-3-Hydroxyoctadecanoyl-[acyl-carrier protein] + NADP+ (R07763, EC 1.1.1.100). Catalysed by 3-oxoacyl-[acyl-carrier protein] reductase: fabG.
- (3R)-3-Hydroxyoctadecanoyl-[acyl-carrier protein] <=> (2E)-Octadecenoyl-[acp]. (3R)-3-Hydroxyoctadecanoyl-[acyl-carrier protein] <=> (2E)-Octadecenoyl-[acp] + H2O (R07764, EC 2.3.1.-, 4.2.1.-). Catalysed by 3-hydroxyacyl-[acyl-carrier-protein] dehydratase: fabZ.
- CoA <=> Acyl-carrier protein. CoA + Apo-[acyl-carrier protein] <=> Adenosine 3',5'-bisphosphate + Acyl-carrier protein (R01625, EC 2.7.8.7). Catalysed by holo-[acyl-carrier protein] synthase: acpS (CORN_0278).
- Propanoyl-CoA <=> Propanoyl phosphate. Propanoyl-CoA + Orthophosphate <=> Propanoyl phosphate + CoA (R00921, EC 2.3.1.8). Catalysed by phosphate acetyltransferase: pta.
- Fumarate <=> L-Aspartate. L-Aspartate <=> Fumarate + Ammonia (R00490, EC 4.3.1.1). Catalysed by aspartate ammonia-lyase: aspA (CORN_0145).
- L-Glutamate <=> L-Glutamine. L-Glutamine + H2O <=> L-Glutamate + Ammonia (R00256, EC 3.5.1.2, 6.3.5.5). Catalysed by carbamoyl-phosphate synthase large subunit: carB; carbamoyl-phosphate synthase small subunit: carA; phosphoribosylformylglycinamidine synthase subunit PurQ / glutaminase: purQ.
- L-Glutamate <=> D-Glutamate (R00260, EC 5.1.1.3). Catalysed by glutamate racemase: murI (CORN_0083).
- L-Glutamate <=> (S)-1-Pyrroline-5-carboxylate. (S)-1-Pyrroline-5-carboxylate + NAD+ + 2 H2O <=> L-Glutamate + NADH + H+ (R00707, EC 1.2.1.88). Catalysed by RHH-type transcriptional regulator, proline utilization regulon repressor / proline dehydrogenase / delta 1-pyrroline-5-carboxylate dehydrogenase: putA.
- (4R)-4-Hydroxy-2-oxoglutarate <=> L-erythro-4-Hydroxyglutamate. L-erythro-4-Hydroxyglutamate + 2-Oxoglutarate <=> (4R)-4-Hydroxy-2-oxoglutarate + L-Glutamate (R05052, EC 2.6.1.1). Catalysed by aspartate aminotransferase: aspB.
- L-erythro-4-Hydroxyglutamate <=> L-1-Pyrroline-3-hydroxy-5-carboxylate. L-1-Pyrroline-3-hydroxy-5-carboxylate + NAD+ + 2 H2O <=> L-erythro-4-Hydroxyglutamate + NADH + H+ (R04444, EC 1.2.1.88). Catalysed by RHH-type transcriptional regulator, proline utilization regulon repressor / proline dehydrogenase / delta 1-pyrroline-5-carboxylate dehydrogenase: putA.
- L-erythro-4-Hydroxyglutamate <=> L-1-Pyrroline-3-hydroxy-5-carboxylate. L-1-Pyrroline-3-hydroxy-5-carboxylate + NADP+ + 2 H2O <=> L-erythro-4-Hydroxyglutamate + NADPH + H+ (R04445, EC 1.2.1.88). Catalysed by RHH-type transcriptional regulator, proline utilization regulon repressor / proline dehydrogenase / delta 1-pyrroline-5-carboxylate dehydrogenase: putA.
- L-erythro-4-Hydroxyglutamate <=> L-4-Hydroxyglutamate semialdehyde. L-erythro-4-Hydroxyglutamate + NADH + H+ <=> L-4-Hydroxyglutamate semialdehyde + NAD+ + H2O (R05051, EC 1.2.1.88). Catalysed by RHH-type transcriptional regulator, proline utilization regulon repressor / proline dehydrogenase / delta 1-pyrroline-5-carboxylate dehydrogenase: putA.
- (4R)-4-Hydroxy-2-oxoglutarate <=> L-erythro-4-Hydroxyglutamate. D-Aspartate + (4R)-4-Hydroxy-2-oxoglutarate <=> Oxaloacetate + L-erythro-4-Hydroxyglutamate (R05053, EC 2.6.1.21). Catalysed by D-alanine transaminase: CORN_1242.
- Glyoxylate <=> Glycolate. Glycolate + Acceptor <=> Glyoxylate + Reduced acceptor (R00476, EC 1.1.99.14). Catalysed by glycolate dehydrogenase FAD-linked subunit: CORN_1290; glycolate dehydrogenase iron-sulfur subunit: CORN_1203.
- alpha-Aminopropiononitrile <=> Alanine. alpha-Aminopropiononitrile + 2 H2O <=> Alanine + Ammonia (R03542, EC 3.5.5.1). Catalysed by nitrilase: CORN_1230.
- gamma-Amino-gamma-cyanobutanoate <=> Glutamate. gamma-Amino-gamma-cyanobutanoate + 2 H2O <=> Glutamate + Ammonia (R01887, EC 3.5.5.1). Catalysed by nitrilase: CORN_1230.
- L-Aspartate <=> D-Aspartate (R00491, EC 5.1.1.13). Catalysed by aspartate racemase: CORN_0824.
- Pyruvate <=> L-Cysteine. L-Cysteine + H2O <=> Hydrogen sulfide + Pyruvate + Ammonia (R00782, EC 4.4.1.13). Catalysed by cysteine-S-conjugate beta-lyase: metC.
- L-Cystine <=> Thiocysteine. L-Cystine + H2O <=> Pyruvate + Ammonia + Thiocysteine (R02408, EC 4.4.1.13). Catalysed by cysteine-S-conjugate beta-lyase: metC.
- L-Cysteate <=> 3-Sulfopyruvate. L-Cysteate + 2-Oxoglutarate <=> 3-Sulfopyruvate + L-Glutamate (R02433, EC 2.6.1.1). Catalysed by aspartate aminotransferase: aspB.
- Pyruvate <=> D-Alanine. D-Alanine + 2-Oxoglutarate <=> Pyruvate + D-Glutamate (R01148, EC 2.6.1.21). Catalysed by D-alanine transaminase: CORN_1242.
- D-Alanine <=> D-Alanyl-D-alanine. ATP + 2 D-Alanine <=> ADP + Orthophosphate + D-Alanyl-D-alanine (R01150, EC 6.3.2.4). Catalysed by D-alanine-D-alanine ligase: ddlA (CORN_0716).
- Pyruvate <=> D-Alanine. D-Amino acid + Pyruvate <=> 2-Oxo acid + D-Alanine (R01344, EC 2.6.1.21). Catalysed by D-alanine transaminase: CORN_1242.
- 3-Sulfinylpyruvate <=> 3-Sulfino-L-alanine. 3-Sulfino-L-alanine + 2-Oxoglutarate <=> 3-Sulfinylpyruvate + L-Glutamate (R02619, EC 2.6.1.1). Catalysed by aspartate aminotransferase: aspB.
- L-Cysteine + [Enzyme]-cysteine <=> [Enzyme]-S-sulfanylcysteine. [Enzyme]-cysteine + L-Cysteine <=> [Enzyme]-S-sulfanylcysteine + L-Alanine (R07460, EC 2.8.1.7). Catalysed by cysteine desulfurase: iscS (CORN_1559).
- Mercaptopyruvate <=> L-Cysteine. L-Cysteine + 2-Oxoglutarate <=> Mercaptopyruvate + Glutamate (R00896, EC 2.6.1.1). Catalysed by aspartate aminotransferase: aspB.
- Phosphoenolpyruvate <=> Pyruvate. Nucleoside triphosphate + Pyruvate <=> NDP + Phosphoenolpyruvate (R02320, EC 2.7.1.40). Catalysed by pyruvate kinase: pykF.
- D-Glutamate <=> D-Glutamine. D-Glutamine + H2O <=> D-Glutamate + Ammonia (R01579, EC 3.5.1.2). Catalysed by phosphoribosylformylglycinamidine synthase subunit PurQ / glutaminase: purQ.
- (9Z,12Z,15Z)-Octadecatrienoic acid <=> Phosphatidylcholine. Phosphatidylcholine + H2O <=> 1-Acyl-sn-glycero-3-phosphocholine + (9Z,12Z,15Z)-Octadecatrienoic acid (R07859, EC 3.1.1.4). Catalysed by phospholipase A1/A2: pldA (CORN_1621).
- (9Z,12Z,15Z)-Octadecatrienoic acid <=> Phosphatidylcholine. Phosphatidylcholine + H2O <=> 2-Acyl-sn-glycero-3-phosphocholine + (9Z,12Z,15Z)-Octadecatrienoic acid (R07860, EC 3.1.1.32). Catalysed by phospholipase A1/A2: pldA.
- D-Phenylalanine <=> Phenylpyruvate. D-Phenylalanine + 2-Oxoglutarate <=> Phenylpyruvate + D-Glutamate (R01582, EC 2.6.1.21). Catalysed by D-alanine transaminase: CORN_1242.
- GTP <=> Guanosine 3'-diphosphate 5'-triphosphate. ATP + GTP <=> AMP + Guanosine 3'-diphosphate 5'-triphosphate (R00429, EC 2.7.6.5). Catalysed by GTP diphosphokinase / guanosine-3',5'-bis(diphosphate) 3'-diphosphatase: spoT (CORN_0697).
- Guanosine 3'-diphosphate 5'-triphosphate <=> Guanosine 3',5'-bis(diphosphate). Guanosine 3'-diphosphate 5'-triphosphate + H2O <=> Guanosine 3',5'-bis(diphosphate) + Orthophosphate (R03409, EC 3.6.1.11, 3.6.1.40). Catalysed by exopolyphosphatase / guanosine-5'-triphosphate,3'-diphosphate pyrophosphatase: gppA (CORN_0178), CORN_0995.
- Guanosine 3',5'-bis(diphosphate) <=> GDP. Guanosine 3',5'-bis(diphosphate) + H2O <=> GDP + Diphosphate (R00336, EC 3.1.7.2). Catalysed by GTP diphosphokinase / guanosine-3',5'-bis(diphosphate) 3'-diphosphatase: spoT.
- GDP <=> GTP. GTP + Pyruvate <=> GDP + Phosphoenolpyruvate (R00430, EC 2.7.1.40). Catalysed by pyruvate kinase: pykF.
- 3',5'-Cyclic GMP <=> GMP. 3',5'-Cyclic GMP + H2O <=> GMP (R01234, EC 3.1.4.17). Catalysed by 3',5'-cyclic-nucleotide phosphodiesterase: CORN_1004.
- Guanine <=> GMP. GMP + Diphosphate <=> Guanine + 5-Phospho-alpha-D-ribose 1-diphosphate (R01229, EC 2.4.2.22). Catalysed by xanthine phosphoribosyltransferase: CORN_0436.
